blankName (saracardoso/Metabolic_Models): Transport reactions (part 8 of 21)
Organism: Homo sapiens
4034 reactions and 586 genes.

1206. MAR09602
   beta-alanine [extracellular] + 2 chloride [extracellular] + 3 Na+ [extracellular] -> beta-alanine [cytosol] + 2 chloride [cytosol] + 3 Na+ [cytosol]
   Genes: SLC6A12 Closed in the default model.

1207. Transport of Beta Alanine by Pat1 in Renal And Intestinal Cells
   beta-alanine [extracellular] + H+ [extracellular] -> beta-alanine [cytosol] + H+ [cytosol]
   Genes: SLC36A1
   Evidence: PMID 17123464, 18400692, 11390972, 15345686, 18195088 Closed in the default model.

1208. MAR09603
   betaine [extracellular] + 2 chloride [extracellular] + 3 Na+ [extracellular] -> betaine [cytosol] + 2 chloride [cytosol] + 3 Na+ [cytosol]
   Genes: SLC6A12 Closed in the default model.

1209. MAR09604
   4-aminobutyrate [extracellular] + 2 chloride [extracellular] + 3 Na+ [extracellular] -> 4-aminobutyrate [cytosol] + 2 chloride [cytosol] + 3 Na+ [cytosol]
   Genes: SLC6A12 Closed in the default model.

1210. MAR07738
   3 4-aminobutyrate [cytosol] + ATP [cytosol] + H2O [cytosol] -> 3 4-aminobutyrate [extracellular] + ADP [cytosol] + H+ [cytosol] + Pi [cytosol]
   Genes: SLC32A1

1211. MAR04691
   4-aminobutyrate [extracellular] + 2 Na+ [extracellular] -> 4-aminobutyrate [cytosol] + 2 Na+ [cytosol]
   Genes: SLC6A13 or SLC6A12 or SLC6A11 or SLC6A1 Closed in the default model.

1212. MAR04692
   4-aminobutyrate [cytosol] <-> 4-aminobutyrate [mitochondria]

1213. GABA Secretion via Secretory Vesicle (ATP Driven)
   4-aminobutyrate [cytosol] + ATP [cytosol] + H2O [cytosol] -> 4-aminobutyrate [extracellular] + ADP [cytosol] + H+ [cytosol] + Pi [cytosol]
   Genes: SLC32A1
   Evidence: PMID 12750892, 15383652 Closed in the default model.

1214. MAR08354
   4-aminobutyrate [extracellular] + H+ [extracellular] -> 4-aminobutyrate [cytosol] + H+ [cytosol]
   Genes: SLC36A1 Closed in the default model.

1215. MAR09613
   4-aminobutyrate [extracellular] + chloride [extracellular] + 2 Na+ [extracellular] -> 4-aminobutyrate [cytosol] + chloride [cytosol] + 2 Na+ [cytosol]
   Genes: SLC6A13 or SLC6A11 or SLC6A1 Closed in the default model.

1216. GABA Transport by Bgt
   4-aminobutyrate [extracellular] + chloride [extracellular] + Na+ [extracellular] -> 4-aminobutyrate [cytosol] + chloride [cytosol] + Na+ [cytosol]
   Genes: SLC6A12 Closed in the default model.

1217. MAR09620
   chloride [extracellular] + choline [extracellular] + Na+ [extracellular] -> chloride [cytosol] + choline [cytosol] + Na+ [cytosol]
   Genes: SLC5A7 Closed in the default model.

1218. MAR04954
   choline [cytosol] <-> choline [extracellular]
   Genes: SLC44A1 or SLC22A2 or SLC44A2 or SLC44A5 or SLC44A3 or SLC22A1 or SLC22A5 or SLC44A4
   Evidence: PMID 16636297, 18632827, 8707261

1219. MAR07734
   choline [extracellular] + Na+ [extracellular] -> choline [cytosol] + Na+ [cytosol]
   Genes: SLC5A7 Closed in the default model.

1220. MAR08657
   choline [cytosol] -> choline [mitochondria] Closed in the default model.

1221. MAR08361
   choline [cytosol] -> choline [nucleus] Closed in the default model.

1222. MAR08524
   choline [cytosol] -> choline [Golgi apparatus] Closed in the default model.

1223. MAR08526
   choline [cytosol] -> choline [endoplasmic reticulum] Closed in the default model.

1224. Chloride Transport via Hydroxide Antiport (2:1), EC 2.7.3.2
   2 chloride [extracellular] + H2O [cytosol] -> 2 chloride [cytosol] + H2O [extracellular]
   Genes: SLC26A6
   Evidence: PMID 12759755 Closed in the default model.

1225. Neurotransmitter:Sodium Symporter (Nss) Tcdb:2.A.22.3.3, EC 2.3.1.86
   chloride [extracellular] + Na+ [extracellular] + taurine [extracellular] -> chloride [cytosol] + Na+ [cytosol] + taurine [cytosol]
   Genes: SLC6A6
   Evidence: PMID 12719981

1226. MAR04986
   taurine [cytosol] <-> taurine [peroxisome]
   Genes: SLC6A6

1227. MAR05452
   Na+ [cytosol] + taurine [cytosol] <-> Na+ [peroxisome] + taurine [peroxisome]
   Genes: SLC6A6

1228. Secretion of Taurine
   taurine [cytosol] -> taurine [extracellular]
   Evidence: PMID 14992263

1229. MAR05451
   2 Na+ [extracellular] + taurine [extracellular] -> 2 Na+ [cytosol] + taurine [cytosol]
   Genes: SLC6A6

1230. Transport of Taurine by Pat1
   H+ [extracellular] + taurine [extracellular] -> H+ [cytosol] + taurine [cytosol]
   Genes: SLC36A1
   Evidence: PMID 19074966, 18195088, 18400692, 15345686, 17123464, 11416204 Closed in the default model.

1231. Transport of Guanidinoacetic Acid
   chloride [extracellular] + 2 Na+ [extracellular] + guanidinoacetate [extracellular] -> chloride [cytosol] + guanidinoacetate [cytosol] + 2 Na+ [cytosol] Closed in the default model.

1232. Transport of Guanidinoacetic Acid
   guanidinoacetate [extracellular] <-> guanidinoacetate [cytosol]

1233. Transport of 3-Ureidopropionate
   chloride [extracellular] + 2 Na+ [extracellular] + 3-ureidopropionate [extracellular] -> 3-ureidopropionate [cytosol] + chloride [cytosol] + 2 Na+ [cytosol] Closed in the default model.

1234. Carnitine Transport by Atb0
   chloride [extracellular] + L-carnitine [extracellular] + 2 Na+ [extracellular] -> chloride [cytosol] + L-carnitine [cytosol] + 2 Na+ [cytosol]
   Genes: SLC6A14 Closed in the default model.

1235. MAR08676
   L-carnitine [cytosol] -> L-carnitine [extracellular]
   Genes: SLC22A4 or SLC22A5 Closed in the default model.

1236. MAR08677
   L-carnitine [extracellular] + Na+ [extracellular] -> L-carnitine [cytosol] + Na+ [cytosol]
   Genes: SLC22A16 or SLC22A15 or SLC22A5 Closed in the default model.

1237. MAR00158
   butyryl-CoA [mitochondria] + L-carnitine [cytosol] <-> butyryl-CoA [cytosol] + L-carnitine [mitochondria]
   Genes: ELOVL5 or AGPAT4 or PNPLA3 or TAFAZZIN or LPCAT3 or LPGAT1 or MBOAT7 or ESCO1 or MBOAT2 or EGFR or OXSM or AGPAT3 or SLC33A1 or ELOVL6 or ESCO2 or LPCAT4 or HYAL3 or ELOVL2
   Evidence: PMID 14598172, 6361812, 8132483

1238. MAR00157
   butyryl-CoA [cytosol] -> butyryl-CoA [mitochondria] Closed in the default model.

1239. Transport of Hexadecenoate (N-C16:1) via Carnitine Antiport, Mitochondrial, EC 2.7.1.91
   L-carnitine [mitochondria] + palmitolate [cytosol] -> L-carnitine [cytosol] + palmitolate [mitochondria]
   Evidence: PMID 22041191 Closed in the default model.

1240. MAR02590
   L-carnitine [cytosol] -> L-carnitine [mitochondria]
   Genes: SLC25A20 or SLC22A5
   Evidence: PMID 10460205, 1296165, 16288981, 17466261, 2199597, 6219439, 6361812, 8353366

1241. MAR03026
   L-carnitine [cytosol] <-> L-carnitine [peroxisome]
   Genes: SLC22A5
   Evidence: PMID 10460205, 1296165, 16288981, 17466261, 2199597, 6219439, 6361812, 8353366

1242. Facilitated Diffusion
   L-carnitine [cytosol] + L-palmitoylcarnitine [peroxisome] <-> L-carnitine [peroxisome] + L-palmitoylcarnitine [cytosol]
   Evidence: PMID 14598172, 1735445, 18406340, 1988962, 2351134, 2355017, 6361812, 7892212, 8132483

1243. Esterification of Butyrylcoa to Butyrylcarnitine for Transport
   butyryl-CoA + L-carnitine <-> CoA + O-butanoylcarnitine  (peroxisome)
   Genes: CROT
   Evidence: PMID 11356164, 15492013

1244. Transport of Bytyrylcarnitine from Peroxisomes
   O-butanoylcarnitine [peroxisome] <-> O-butanoylcarnitine [cytosol]
   Genes: SLC25A20
   Evidence: PMID 11257506

1245. Transport of Bytyrylcarnitine into Mitochondrial Matrix
   O-butanoylcarnitine [cytosol] <-> O-butanoylcarnitine [mitochondria]
   Genes: SLC25A20
   Evidence: PMID 11257506

1246. Transport of Butyryl Carnitine
   O-butanoylcarnitine [extracellular] <-> O-butanoylcarnitine [cytosol]

1247. Esterification of Of Hexanoylcoa for Transport into Cytosol
   hexanoyl-CoA + L-carnitine <-> CoA + Hexanoyl Carnitine  (peroxisome)
   Genes: CROT
   Evidence: PMID 15492013

1248. Transport of Hexanoylcarnitine into Cytosol
   Hexanoyl Carnitine [peroxisome] <-> Hexanoyl Carnitine [cytosol]
   Genes: SLC25A20
   Evidence: PMID 11257506

1249. Transport of Hexanoyl Carnitine
   Hexanoyl Carnitine [extracellular] <-> Hexanoyl Carnitine [cytosol]

1250. Transport of L-Palmitoylcarnitine
   L-palmitoylcarnitine [cytosol] + Na+ [cytosol] -> Na+ [extracellular] + L-palmitoylcarnitine [extracellular]
   Genes: SLC22A5

1251. Transport of L-Palmitoylcarnitine
   L-palmitoylcarnitine [extracellular] <-> L-palmitoylcarnitine [cytosol]

1252. MAR02777
   L-carnitine [cytosol] <-> L-carnitine [endoplasmic reticulum]
   Genes: SLC22A5
   Evidence: PMID 10460205, 1296165, 16288981, 17466261, 2199597, 6219439, 6361812, 8353366

1253. Utilized Transport
   arachidonate [cytosol] + L-carnitine [endoplasmic reticulum] -> arachidonate [endoplasmic reticulum] + L-carnitine [cytosol]
   Evidence: PMID 17466261 Closed in the default model.

1254. L-Carnitine Outward Transport (H+ Antiport)
   H+ [extracellular] + L-carnitine [cytosol] -> H+ [cytosol] + L-carnitine [extracellular]
   Genes: SLC22A4
   Evidence: PMID 12883891 Closed in the default model.

1255. Transport of Hexadecenoate (N-C16:1) via Carnitine Antiport, EC 2.7.8.27
   L-carnitine [extracellular] + palmitolate [cytosol] <-> L-carnitine [cytosol] + palmitolate [extracellular]
   Evidence: PMID 22041191

1256. Facilitated Diffusion
   L-carnitine [cytosol] + linoleic-carnitine [peroxisome] -> L-carnitine [peroxisome] + linoleic-carnitine [cytosol]
   Evidence: PMID 14598172, 1735445, 18406340, 1988962, 2351134, 2355017, 6361812, 7892212, 8132483

1257. Transport of Linoleyl Carnitine, Sodium Symport, EC 3.1.1.4
   linoleic-carnitine [cytosol] + Na+ [cytosol] -> Na+ [extracellular] + linoleic-carnitine [extracellular] Closed in the default model.

1258. Transport of Linoleyl Carnitine, Diffusion
   linoleic-carnitine [cytosol] <-> linoleic-carnitine [extracellular]

1259. Transport of Linoleyl Carnitine
   linoleic-carnitine [extracellular] -> linoleic-carnitine [cytosol] Closed in the default model.

1260. Facilitated Diffusion
   L-carnitine [cytosol] + arachidonyl-carnitine [peroxisome] -> arachidonyl-carnitine [cytosol] + L-carnitine [peroxisome]
   Evidence: PMID 14598172, 1735445, 18406340, 1988962, 2351134, 2355017, 6361812, 7892212, 8132483

1261. Utilized Transport
   L-carnitine [endoplasmic reticulum] + stearidonic acid [cytosol] <-> L-carnitine [cytosol] + stearidonic acid [endoplasmic reticulum]
   Evidence: PMID 17466261

1262. Utilized Transport
   gamma-linolenate [endoplasmic reticulum] + L-carnitine [cytosol] -> gamma-linolenate [cytosol] + L-carnitine [endoplasmic reticulum]
   Evidence: PMID 17466261 Closed in the default model.

1263. MAR00403
   ATP [cytosol] + gamma-linolenate [cytosol] + H2O [cytosol] -> ADP [cytosol] + gamma-linolenate [extracellular] + H+ [cytosol] + Pi [cytosol]
   Genes: ABCA1
   Evidence: PMID 16858612

1264. MAR00016
   0.0001 (10Z)-heptadecenoic acid + 0.0023 (11Z,14Z)-eicosadienoic acid + 0.0003 (11Z,14Z,17Z)-eicosatrienoic acid + 0.0002 (13Z)-eicosenoic acid + 0.003 (13Z)-octadecenoic acid + 0.0001 (13Z,16Z)-docosadienoic acid + 0.0001 (4Z,7Z,10Z,13Z,16Z)-DPA + 0.0001 (6Z,9Z)-octadecadienoic acid + 0.0001 (6Z,9Z,12Z,15Z,18Z)-TPA + 0.0001 (6Z,9Z,12Z,15Z,18Z,21Z)-THA + 0.0001 (7Z)-octadecenoic acid + 0.0004 (7Z)-tetradecenoic acid + 0.0023 (9E)-tetradecenoic acid + 0.0001 (9Z,12Z,15Z,18Z)-TTA + 0.0001 (9Z,12Z,15Z,18Z,21Z)-TPA + 0.0001 10,13,16,19-docosatetraenoic acid + 0.0001 10,13,16-docosatriynoic acid + 0.0001 12,15,18,21-tetracosatetraenoic acid + 0.0001 13,16,19-docosatrienoic acid + 0.0045 7-palmitoleic acid + 0.0002 8,11-eicosadienoic acid + 0.001 9-eicosenoic acid + 0.0037 9-heptadecylenic acid + 0.0008 adrenic acid + 0.0051 arachidonate + 0.0002 behenic acid + 0.0001 cerotic acid + 0.0001 cis-cetoleic acid + 0.0002 cis-erucic acid + 0.0046 cis-gondoic acid + 0.0204 cis-vaccenic acid + 0.0012 DHA + 0.0021 dihomo-gamma-linolenate + 0.0009 DPA + 0.0009 eicosanoate + 0.0001 elaidate + 0.0009 EPA + 0.0005 gamma-linolenate + 0.0001 henicosanoic acid + 0.0061 lauric acid + 0.0001 lignocerate + 0.1573 linoleate + 0.0073 linolenate + 0.0001 margaric acid + 0.0001 mead acid + 0.035 myristic acid + 0.0001 nervonic acid + 0.0001 nonadecylic acid + 0.383 oleate + 0.0004 omega-3-arachidonic acid + 0.2478 palmitate + 0.0395 palmitolate + 0.0039 pentadecylic acid + 0.0001 physeteric acid + 0.0613 stearate + 0.0001 stearidonic acid + 0.0001 tricosanoic acid + 0.0001 tridecylic acid + 0.0001 ximenic acid -> NEFA blood pool out  (extracellular) Closed in the default model.

1265. MAR00400
   gamma-linolenate [extracellular] -> gamma-linolenate [cytosol]
   Genes: SLC27A6 or FABP3 or SLC27A1 or CD36 or SLC27A3 or FABP2 or FABP1 or FABP7 or FABP5 or SLC27A4 or FABP6 or FABP4 or FABP12 or FABP9
   Evidence: PMID 12883891, 12856180, 11023036, 1554704, 18021224, 4553030, 793184, 8725559, 8781017, 12739169 Closed in the default model.

1266. Utilized Transport
   L-carnitine [endoplasmic reticulum] + palmitate [cytosol] -> L-carnitine [cytosol] + palmitate [endoplasmic reticulum]
   Evidence: PMID 17466261 Closed in the default model.

1267. Utilized Transport
   L-carnitine [cytosol] + linolenate [endoplasmic reticulum] -> L-carnitine [endoplasmic reticulum] + linolenate [cytosol]
   Evidence: PMID 17466261 Closed in the default model.

1268. Utilized Transport
   L-carnitine [endoplasmic reticulum] + oleate [cytosol] -> L-carnitine [cytosol] + oleate [endoplasmic reticulum]
   Evidence: PMID 17466261 Closed in the default model.

1269. Utilized Transport
   dihomo-gamma-linolenate [endoplasmic reticulum] + L-carnitine [cytosol] -> dihomo-gamma-linolenate [cytosol] + L-carnitine [endoplasmic reticulum]
   Evidence: PMID 17466261 Closed in the default model.

1270. MAR00407
   ATP [cytosol] + dihomo-gamma-linolenate [cytosol] + H2O [cytosol] -> ADP [cytosol] + dihomo-gamma-linolenate [extracellular] + H+ [cytosol] + Pi [cytosol]
   Genes: ABCA1
   Evidence: PMID 16858612 Closed in the default model.

1271. MAR00404
   dihomo-gamma-linolenate [extracellular] -> dihomo-gamma-linolenate [cytosol]
   Genes: SLC27A6 or FABP3 or SLC27A1 or CD36 or SLC27A3 or FABP2 or FABP1 or FABP7 or FABP5 or SLC27A4 or FABP6 or FABP4 or FABP12 or FABP9
   Evidence: PMID 12856180, 12883891, 11023036, 1554704, 18021224, 4553030, 793184, 8725559, 8781017, 12739169

1272. Utilized Transport
   L-carnitine [endoplasmic reticulum] + linoleate [cytosol] -> L-carnitine [cytosol] + linoleate [endoplasmic reticulum]
   Evidence: PMID 17466261 Closed in the default model.

1273. Utilized Transport
   L-carnitine [endoplasmic reticulum] + palmitolate [cytosol] -> L-carnitine [cytosol] + palmitolate [endoplasmic reticulum]
   Evidence: PMID 17466261 Closed in the default model.

1274. Transport of Octadecenoyl Coeznyme A into the Enterocytes
   2 oleate [cytosol] <-> 2 oleate [endoplasmic reticulum]
   Genes: FABP1
   Evidence: PMID 9555061, 18511927, 9054409, 9082452, 19019918

1275. MAR00351
   ATP [cytosol] + H2O [cytosol] + linolenate [cytosol] -> ADP [cytosol] + H+ [cytosol] + linolenate [extracellular] + Pi [cytosol]
   Genes: ABCA1
   Evidence: PMID 16858612 Closed in the default model.

1276. MAR00348
   linolenate [extracellular] -> linolenate [cytosol]
   Genes: SLC27A6 or FABP3 or SLC27A1 or CD36 or SLC27A3 or FABP2 or FABP1 or FABP7 or FABP5 or SLC27A4 or FABP6 or FABP4 or FABP12 or FABP9
   Evidence: PMID 12883891, 12856180, 11023036, 1554704, 18021224, 4553030, 793184, 8725559, 8781017, 12739169

1277. Palmitate Er Export
   palmitate [endoplasmic reticulum] -> palmitate [cytosol] Closed in the default model.

1278. MAR00224
   ATP [cytosol] + H2O [cytosol] + palmitate [cytosol] -> ADP [cytosol] + H+ [cytosol] + palmitate [extracellular] + Pi [cytosol]
   Genes: ABCA1
   Evidence: PMID 16858612 Closed in the default model.

1279. MAR00216
   palmitate [extracellular] -> palmitate [cytosol]
   Genes: SLC27A6 or FABP3 or SLC27A1 or CD36 or SLC27A3 or FABP2 or FABP1 or FABP7 or FABP5 or SLC27A4 or FABP6 or FABP4 or FABP12 or FABP9
   Evidence: PMID 12883891, 12856180, 11023036, 1554704, 18021224, 4553030, 793184, 8725559, 8781017, 12739169 Closed in the default model.

1280. ATP-Binding Cassette (ABC) Tcdb:3.A.1.203.3
   ATP [cytosol] + H2O [cytosol] + palmitate [cytosol] -> ADP [cytosol] + H+ [cytosol] + palmitate [peroxisome] + Pi [cytosol]
   Genes: ABCD1
   Evidence: PMID 18619829

1281. MAR09678
   palmitate [peroxisome] -> palmitate [cytosol]

1282. MAR08939, EC 6.2.1.-
   Na+ [extracellular] + palmitate [extracellular] -> Na+ [cytosol] + palmitate [cytosol]
   Genes: SLC27A6 or SLC27A1 or SLC27A3 or SLC27A4 Closed in the default model.

1283. Transport of Hexadecanoate
   ATP [cytosol] + CoA [cytosol] + palmitate [extracellular] -> AMP [cytosol] + palmitoyl-CoA [cytosol] + PPi [cytosol]
   Genes: SLC27A4
   Evidence: PMID 10518211, 20086080, 12856180, 26635907 Closed in the default model.

1284. MAR03011
   ATP [cytosol] + H2O [cytosol] + palmitoyl-CoA [cytosol] -> ADP [cytosol] + H+ [cytosol] + palmitoyl-CoA [peroxisome] + Pi [cytosol]
   Genes: IDH3G or PDZD4 or ABCD1 or SLC6A8 or PNCK or DUSP9 or SSR4 or SRPK3 or BCAP31 or PLXNB3 or L1CAM
   Evidence: PMID 18619829 Closed in the default model.

1285. Fatty Acid Intracellular Transport
   palmitoyl-CoA [cytosol] -> palmitoyl-CoA [peroxisome] Closed in the default model.

1286. Transport of Palmitoyl Coenzyme A
   2 palmitoyl-CoA [cytosol] -> 2 palmitoyl-CoA [endoplasmic reticulum]
   Genes: FABP1
   Evidence: PMID 9555061, 18511927, 9054409, 9082452, 19019918 Closed in the default model.

1287. MAR00225
   palmitolate [extracellular] -> palmitolate [cytosol]
   Genes: SLC27A6 or FABP3 or SLC27A1 or CD36 or SLC27A3 or FABP2 or FABP1 or FABP7 or FABP5 or SLC27A4 or FABP6 or FABP4 or FABP12 or FABP9
   Evidence: PMID 12856180, 12883891, 11023036, 1554704, 18021224, 4553030, 793184, 8725559, 8781017, 12739169 Closed in the default model.

1288. MAR00231
   ATP [cytosol] + H2O [cytosol] + palmitolate [cytosol] -> ADP [cytosol] + H+ [cytosol] + palmitolate [extracellular] + Pi [cytosol]
   Genes: ABCA1
   Evidence: PMID 16858612 Closed in the default model.

1289. Transport of L-Cysteate, Diffusion
   L-cysteate [cytosol] -> L-cysteate [mitochondria] Closed in the default model.

1290. MAR06259
   prostaglandin A1 [cytosol] -> prostaglandin A1 [extracellular]
   Genes: SLC22A10
   Evidence: PMID 12883891, 12856180, 11023036, 1554704, 18021224, 4553030, 793184, 8725559, 8781017, 12739169 Closed in the default model.

1291. MAR06163
   glutathionyl-leukotriene C4 [cytosol] + HCO3- [cytosol] + prostaglandin A1 [extracellular] -> glutathionyl-leukotriene C4 [extracellular] + HCO3- [extracellular] + prostaglandin A1 [cytosol]
   Genes: SLCO1B1
   Evidence: PMID 14579113, 11076396 Closed in the default model.

1292. MAR06164
   HCO3- [cytosol] + prostaglandin A1 [extracellular] + S-glutathionyl-2-4-dinitrobenzene [cytosol] -> HCO3- [extracellular] + prostaglandin A1 [cytosol] + S-glutathionyl-2-4-dinitrobenzene [extracellular]
   Genes: SLCO1B1
   Evidence: PMID 14579113, 11076396 Closed in the default model.

1293. MAR06165
   HCO3- [cytosol] + prostaglandin A1 [extracellular] + S-glutathionyl-ethacrynic acid [cytosol] -> HCO3- [extracellular] + prostaglandin A1 [cytosol] + S-glutathionyl-ethacrynic acid [extracellular]
   Genes: SLCO1B1
   Evidence: PMID 14579113, 11076396 Closed in the default model.

1294. MAR01331
   prostaglandin D2 [cytosol] <-> prostaglandin D2 [endoplasmic reticulum]

1295. MAR05443
   ATP [cytosol] + glutathionyl-leukotriene C4 [cytosol] + H2O [cytosol] -> ADP [cytosol] + glutathionyl-leukotriene C4 [extracellular] + H+ [cytosol] + Pi [cytosol]
   Genes: ABCC5

1296. MAR06108
   bilirubin [extracellular] + glutathionyl-leukotriene C4 [cytosol] + HCO3- [cytosol] -> bilirubin [cytosol] + glutathionyl-leukotriene C4 [extracellular] + HCO3- [extracellular]
   Genes: SLCO1A2 and SLCO1B3
   Evidence: PMID 14579113, 11076396 Closed in the default model.

1297. MAR06117
   glutathionyl-leukotriene C4 [cytosol] + HCO3- [cytosol] + reverse triiodthyronine [extracellular] -> glutathionyl-leukotriene C4 [extracellular] + HCO3- [extracellular] + reverse triiodthyronine [cytosol]
   Genes: SLCO1A2 and SLCO1B3
   Evidence: PMID 14579113, 11076396 Closed in the default model.

1298. MAR06257
   reverse triiodthyronine [cytosol] -> reverse triiodthyronine [extracellular]
   Genes: SLCO4A1 or SLCO1B1 or SLCO1C1
   Evidence: PMID 12883891, 12856180, 11023036, 1554704, 18021224, 4553030, 793184, 8725559, 8781017, 12739169 Closed in the default model.

1299. MAR06119
   HCO3- [cytosol] + reverse triiodthyronine [extracellular] + S-glutathionyl-ethacrynic acid [cytosol] -> HCO3- [extracellular] + reverse triiodthyronine [cytosol] + S-glutathionyl-ethacrynic acid [extracellular]
   Genes: SLCO1A2 and SLCO1B3
   Evidence: PMID 14579113, 11076396 Closed in the default model.

1300. MAR06123
   arachidonate [extracellular] + glutathionyl-leukotriene C4 [cytosol] + HCO3- [cytosol] -> arachidonate [cytosol] + glutathionyl-leukotriene C4 [extracellular] + HCO3- [extracellular]
   Genes: SLCO1B1
   Evidence: PMID 14579113, 11076396 Closed in the default model.

1301. MAR00411
   arachidonate [cytosol] + ATP [cytosol] + H2O [cytosol] -> ADP [cytosol] + arachidonate [extracellular] + H+ [cytosol] + Pi [cytosol]
   Genes: ABCA1
   Evidence: PMID 16858612 Closed in the default model.

1302. MAR00408
   arachidonate [extracellular] -> arachidonate [cytosol]
   Genes: SLC27A6 or FABP3 or SLC27A1 or CD36 or SLC27A3 or FABP2 or FABP1 or FABP7 or FABP5 or SLC27A4 or FABP6 or FABP4 or FABP12 or FABP9
   Evidence: PMID 12883891, 12856180, 11023036, 1554704, 18021224, 4553030, 793184, 8725559, 8781017, 12739169 Closed in the default model.

1303. MAR00984
   arachidonate [cytosol] <-> arachidonate [nucleus]

1304. Intracellular Transport
   arachidonate [cytosol] -> arachidonate [endoplasmic reticulum] Closed in the default model.

1305. ATP-Binding Cassette (ABC) Tcdb:3.A.1.203.3
   arachidonate [cytosol] + ATP [cytosol] + H2O [cytosol] -> ADP [cytosol] + arachidonate [peroxisome] + H+ [cytosol] + Pi [cytosol]
   Genes: ABCD1
   Evidence: PMID 18619829

1306. MAR06124
   arachidonate [extracellular] + HCO3- [cytosol] + S-glutathionyl-2-4-dinitrobenzene [cytosol] -> arachidonate [cytosol] + HCO3- [extracellular] + S-glutathionyl-2-4-dinitrobenzene [extracellular]
   Genes: SLCO1B1
   Evidence: PMID 14579113, 11076396 Closed in the default model.

1307. MAR06125
   arachidonate [extracellular] + HCO3- [cytosol] + S-glutathionyl-ethacrynic acid [cytosol] -> arachidonate [cytosol] + HCO3- [extracellular] + S-glutathionyl-ethacrynic acid [extracellular]
   Genes: SLCO1B1
   Evidence: PMID 14579113, 11076396 Closed in the default model.

1308. MAR06218
   arachidonate [extracellular] + GSH [cytosol] + HCO3- [cytosol] -> arachidonate [cytosol] + GSH [extracellular] + HCO3- [extracellular]
   Genes: SLCO2A1
   Evidence: PMID 11076394, 11076396, 14579113 Closed in the default model.

1309. MAR08943, EC 6.2.1.-
   arachidonate [extracellular] + Na+ [extracellular] -> arachidonate [cytosol] + Na+ [cytosol]
   Genes: SLC27A6 or SLC27A1 or SLC27A3 or SLC27A4 Closed in the default model.

1310. Arachidonate (N-C18:1) Transport by FATP
   arachidonate [extracellular] + ATP [cytosol] + CoA [cytosol] -> AMP [cytosol] + arachidonyl-CoA [cytosol] + PPi [cytosol]
   Genes: SLC27A1 or SLC27A4

1311. MAR03014
   arachidonyl-CoA [cytosol] + ATP [cytosol] + H2O [cytosol] -> ADP [cytosol] + arachidonyl-CoA [peroxisome] + H+ [cytosol] + Pi [cytosol]
   Genes: IDH3G or PDZD4 or ABCD1 or SLC6A8 or PNCK or DUSP9 or SSR4 or SRPK3 or BCAP31 or PLXNB3 or L1CAM
   Evidence: PMID 18619829 Closed in the default model.

1312. Fatty Acid Intracellular Transport, EC 2.3.1.21
   arachidonyl-CoA [cytosol] -> arachidonyl-CoA [peroxisome] Closed in the default model.

1313. MAR06139
   glutathionyl-leukotriene C4 [cytosol] + HCO3- [cytosol] + LTD4 [extracellular] -> glutathionyl-leukotriene C4 [extracellular] + HCO3- [extracellular] + LTD4 [cytosol]
   Genes: SLCO1B1
   Evidence: PMID 14579113, 11076396 Closed in the default model.

1314. MAR06251
   LTD4 [cytosol] <-> LTD4 [extracellular]
   Evidence: PMID 12883891, 12856180, 11023036, 1554704, 18021224, 4553030, 793184, 8725559, 8781017, 12739169

1315. MAR06140
   HCO3- [cytosol] + LTD4 [extracellular] + S-glutathionyl-2-4-dinitrobenzene [cytosol] -> HCO3- [extracellular] + LTD4 [cytosol] + S-glutathionyl-2-4-dinitrobenzene [extracellular]
   Genes: SLCO1B1
   Evidence: PMID 14579113, 11076396 Closed in the default model.

1316. MAR08553
   LTD4 [cytosol] -> LTD4 [endoplasmic reticulum] Closed in the default model.

1317. MAR06141
   HCO3- [cytosol] + LTD4 [extracellular] + S-glutathionyl-ethacrynic acid [cytosol] -> HCO3- [extracellular] + LTD4 [cytosol] + S-glutathionyl-ethacrynic acid [extracellular]
   Genes: SLCO1B1
   Evidence: PMID 14579113, 11076396 Closed in the default model.

1318. MAR06219
   GSH [cytosol] + HCO3- [cytosol] + LTD4 [extracellular] -> GSH [extracellular] + HCO3- [extracellular] + LTD4 [cytosol]
   Genes: SLCO2A1
   Evidence: PMID 11076394, 11076396, 14579113 Closed in the default model.

1319. MAR06148
   glutathionyl-leukotriene C4 [cytosol] + HCO3- [cytosol] + leukotriene A4 [extracellular] -> glutathionyl-leukotriene C4 [extracellular] + HCO3- [extracellular] + leukotriene A4 [cytosol]
   Genes: SLCO1B1
   Evidence: PMID 14579113, 11076396 Closed in the default model.

1320. MAR06254
   leukotriene A4 [cytosol] -> leukotriene A4 [extracellular]
   Genes: SLC22A10
   Evidence: PMID 12883891, 12856180, 11023036, 1554704, 18021224, 4553030, 793184, 8725559, 8781017, 12739169 Closed in the default model.

1321. MAR06149
   HCO3- [cytosol] + leukotriene A4 [extracellular] + S-glutathionyl-2-4-dinitrobenzene [cytosol] -> HCO3- [extracellular] + leukotriene A4 [cytosol] + S-glutathionyl-2-4-dinitrobenzene [extracellular]
   Genes: SLCO1B1
   Evidence: PMID 14579113, 11076396 Closed in the default model.

1322. MAR01094
   leukotriene A4 [cytosol] -> leukotriene A4 [nucleus] Closed in the default model.

1323. MAR08914
   leukotriene A4 [cytosol] -> leukotriene A4 [endoplasmic reticulum] Closed in the default model.

1324. MAR06150
   HCO3- [cytosol] + leukotriene A4 [extracellular] + S-glutathionyl-ethacrynic acid [cytosol] -> HCO3- [extracellular] + leukotriene A4 [cytosol] + S-glutathionyl-ethacrynic acid [extracellular]
   Genes: SLCO1B1
   Evidence: PMID 14579113, 11076396 Closed in the default model.

1325. MAR06221
   GSH [cytosol] + HCO3- [cytosol] + leukotriene A4 [extracellular] -> GSH [extracellular] + HCO3- [extracellular] + leukotriene A4 [cytosol]
   Genes: SLCO2A1
   Evidence: PMID 11076394, 11076396, 14579113 Closed in the default model.

1326. MAR06151
   glutathionyl-leukotriene C4 [cytosol] + HCO3- [cytosol] + leukotriene B4 [extracellular] -> glutathionyl-leukotriene C4 [extracellular] + HCO3- [extracellular] + leukotriene B4 [cytosol]
   Genes: SLCO1B1
   Evidence: PMID 14579113, 11076396 Closed in the default model.

1327. MAR06255
   leukotriene B4 [cytosol] <-> leukotriene B4 [extracellular]
   Genes: SLC22A10
   Evidence: PMID 12883891, 12856180, 11023036, 1554704, 18021224, 4553030, 793184, 8725559, 8781017, 12739169

1328. MAR06152
   HCO3- [cytosol] + leukotriene B4 [extracellular] + S-glutathionyl-2-4-dinitrobenzene [cytosol] -> HCO3- [extracellular] + leukotriene B4 [cytosol] + S-glutathionyl-2-4-dinitrobenzene [extracellular]
   Genes: SLCO1B1
   Evidence: PMID 14579113, 11076396 Closed in the default model.

1329. MAR01104
   leukotriene B4 [cytosol] <-> leukotriene B4 [peroxisome]

1330. MAR08915
   leukotriene B4 [cytosol] <-> leukotriene B4 [endoplasmic reticulum]

1331. MAR06153
   HCO3- [cytosol] + leukotriene B4 [extracellular] + S-glutathionyl-ethacrynic acid [cytosol] -> HCO3- [extracellular] + leukotriene B4 [cytosol] + S-glutathionyl-ethacrynic acid [extracellular]
   Genes: SLCO1B1
   Evidence: PMID 14579113, 11076396 Closed in the default model.

1332. MAR06222
   GSH [cytosol] + HCO3- [cytosol] + leukotriene B4 [extracellular] -> GSH [extracellular] + HCO3- [extracellular] + leukotriene B4 [cytosol]
   Genes: SLCO2A1
   Evidence: PMID 11076394, 11076396, 14579113 Closed in the default model.

1333. MAR06154
   glutathionyl-leukotriene C4 [cytosol] + HCO3- [cytosol] + leukotriene E4 [extracellular] -> glutathionyl-leukotriene C4 [extracellular] + HCO3- [extracellular] + leukotriene E4 [cytosol]
   Genes: SLCO1B1
   Evidence: PMID 14579113, 11076396 Closed in the default model.

1334. MAR01086
   leukotriene E4 [cytosol] <-> leukotriene E4 [extracellular]
   Genes: SLC22A10
   Evidence: PMID 12883891, 12856180, 11023036, 1554704, 18021224, 4553030, 793184, 8725559, 8781017, 12739169

1335. MAR06155
   HCO3- [cytosol] + leukotriene E4 [extracellular] + S-glutathionyl-2-4-dinitrobenzene [cytosol] -> HCO3- [extracellular] + leukotriene E4 [cytosol] + S-glutathionyl-2-4-dinitrobenzene [extracellular]
   Genes: SLCO1B1
   Evidence: PMID 14579113, 11076396 Closed in the default model.

1336. MAR01286
   leukotriene E4 [cytosol] -> leukotriene E4 [peroxisome]

1337. MAR01089
   leukotriene E4 [cytosol] <-> leukotriene E4 [nucleus]

1338. MAR06156
   HCO3- [cytosol] + leukotriene E4 [extracellular] + S-glutathionyl-ethacrynic acid [cytosol] -> HCO3- [extracellular] + leukotriene E4 [cytosol] + S-glutathionyl-ethacrynic acid [extracellular]
   Genes: SLCO1B1
   Evidence: PMID 14579113, 11076396 Closed in the default model.

1339. MAR06157
   glutathionyl-leukotriene C4 [cytosol] + HCO3- [cytosol] + leukotriene F4 [extracellular] -> glutathionyl-leukotriene C4 [extracellular] + HCO3- [extracellular] + leukotriene F4 [cytosol]
   Genes: SLCO1B1
   Evidence: PMID 14579113, 11076396 Closed in the default model.

1340. MAR06256
   leukotriene F4 [cytosol] <-> leukotriene F4 [extracellular]
   Genes: SLC22A10
   Evidence: PMID 12883891, 12856180, 11023036, 1554704, 18021224, 4553030, 793184, 8725559, 8781017, 12739169

1341. MAR06158
   HCO3- [cytosol] + leukotriene F4 [extracellular] + S-glutathionyl-2-4-dinitrobenzene [cytosol] -> HCO3- [extracellular] + leukotriene F4 [cytosol] + S-glutathionyl-2-4-dinitrobenzene [extracellular]
   Genes: SLCO1B1
   Evidence: PMID 14579113, 11076396 Closed in the default model.

1342. MAR06159
   HCO3- [cytosol] + leukotriene F4 [extracellular] + S-glutathionyl-ethacrynic acid [cytosol] -> HCO3- [extracellular] + leukotriene F4 [cytosol] + S-glutathionyl-ethacrynic acid [extracellular]
   Genes: SLCO1B1
   Evidence: PMID 14579113, 11076396 Closed in the default model.

1343. MAR06223
   GSH [cytosol] + HCO3- [cytosol] + leukotriene F4 [extracellular] -> GSH [extracellular] + HCO3- [extracellular] + leukotriene F4 [cytosol]
   Genes: SLCO2A1
   Evidence: PMID 11076394, 11076396, 14579113 Closed in the default model.

1344. MAR06169
   glutathionyl-leukotriene C4 [cytosol] + HCO3- [cytosol] + prostaglandin B1 [extracellular] -> glutathionyl-leukotriene C4 [extracellular] + HCO3- [extracellular] + prostaglandin B1 [cytosol]
   Genes: SLCO1B1
   Evidence: PMID 14579113, 11076396 Closed in the default model.

1345. MAR06261
   prostaglandin B1 [cytosol] -> prostaglandin B1 [extracellular]
   Genes: SLC22A10
   Evidence: PMID 12883891, 12856180, 11023036, 1554704, 18021224, 4553030, 793184, 8725559, 8781017, 12739169 Closed in the default model.

1346. MAR06170
   HCO3- [cytosol] + prostaglandin B1 [extracellular] + S-glutathionyl-2-4-dinitrobenzene [cytosol] -> HCO3- [extracellular] + prostaglandin B1 [cytosol] + S-glutathionyl-2-4-dinitrobenzene [extracellular]
   Genes: SLCO1B1
   Evidence: PMID 14579113, 11076396 Closed in the default model.

1347. MAR06171
   HCO3- [cytosol] + prostaglandin B1 [extracellular] + S-glutathionyl-ethacrynic acid [cytosol] -> HCO3- [extracellular] + prostaglandin B1 [cytosol] + S-glutathionyl-ethacrynic acid [extracellular]
   Genes: SLCO1B1
   Evidence: PMID 14579113, 11076396 Closed in the default model.

1348. MAR06226
   GSH [cytosol] + HCO3- [cytosol] + prostaglandin B1 [extracellular] -> GSH [extracellular] + HCO3- [extracellular] + prostaglandin B1 [cytosol]
   Genes: SLCO2A1
   Evidence: PMID 11076394, 11076396, 14579113 Closed in the default model.

1349. MAR06172
   glutathionyl-leukotriene C4 [cytosol] + HCO3- [cytosol] + prostaglandin B2 [extracellular] -> glutathionyl-leukotriene C4 [extracellular] + HCO3- [extracellular] + prostaglandin B2 [cytosol]
   Genes: SLCO1B1
   Evidence: PMID 14579113, 11076396 Closed in the default model.

1350. MAR06262
   prostaglandin B2 [cytosol] <-> prostaglandin B2 [extracellular]
   Genes: SLC22A10
   Evidence: PMID 12883891, 12856180, 11023036, 1554704, 18021224, 4553030, 793184, 8725559, 8781017, 12739169

1351. MAR06173
   HCO3- [cytosol] + prostaglandin B2 [extracellular] + S-glutathionyl-2-4-dinitrobenzene [cytosol] -> HCO3- [extracellular] + prostaglandin B2 [cytosol] + S-glutathionyl-2-4-dinitrobenzene [extracellular]
   Genes: SLCO1B1
   Evidence: PMID 14579113, 11076396 Closed in the default model.

1352. MAR06174
   HCO3- [cytosol] + prostaglandin B2 [extracellular] + S-glutathionyl-ethacrynic acid [cytosol] -> HCO3- [extracellular] + prostaglandin B2 [cytosol] + S-glutathionyl-ethacrynic acid [extracellular]
   Genes: SLCO1B1
   Evidence: PMID 14579113, 11076396 Closed in the default model.

1353. MAR06227
   GSH [cytosol] + HCO3- [cytosol] + prostaglandin B2 [extracellular] -> GSH [extracellular] + HCO3- [extracellular] + prostaglandin B2 [cytosol]
   Genes: SLCO2A1
   Evidence: PMID 11076394, 11076396, 14579113 Closed in the default model.

1354. MAR06175
   glutathionyl-leukotriene C4 [cytosol] + HCO3- [cytosol] + prostaglandin C1 [extracellular] -> glutathionyl-leukotriene C4 [extracellular] + HCO3- [extracellular] + prostaglandin C1 [cytosol]
   Genes: SLCO1B1
   Evidence: PMID 14579113, 11076396 Closed in the default model.

1355. MAR06263
   prostaglandin C1 [cytosol] -> prostaglandin C1 [extracellular]
   Genes: SLC22A10
   Evidence: PMID 12883891, 12856180, 11023036, 1554704, 18021224, 4553030, 793184, 8725559, 8781017, 12739169 Closed in the default model.

1356. MAR06176
   HCO3- [cytosol] + prostaglandin C1 [extracellular] + S-glutathionyl-2-4-dinitrobenzene [cytosol] -> HCO3- [extracellular] + prostaglandin C1 [cytosol] + S-glutathionyl-2-4-dinitrobenzene [extracellular]
   Genes: SLCO1B1
   Evidence: PMID 14579113, 11076396 Closed in the default model.

1357. MAR06177
   HCO3- [cytosol] + prostaglandin C1 [extracellular] + S-glutathionyl-ethacrynic acid [cytosol] -> HCO3- [extracellular] + prostaglandin C1 [cytosol] + S-glutathionyl-ethacrynic acid [extracellular]
   Genes: SLCO1B1
   Evidence: PMID 14579113, 11076396 Closed in the default model.

1358. MAR06228
   GSH [cytosol] + HCO3- [cytosol] + prostaglandin C1 [extracellular] -> GSH [extracellular] + HCO3- [extracellular] + prostaglandin C1 [cytosol]
   Genes: SLCO2A1
   Evidence: PMID 11076394, 11076396, 14579113 Closed in the default model.

1359. MAR06178
   glutathionyl-leukotriene C4 [cytosol] + HCO3- [cytosol] + prostaglandin C2 [extracellular] -> glutathionyl-leukotriene C4 [extracellular] + HCO3- [extracellular] + prostaglandin C2 [cytosol]
   Genes: SLCO1B1
   Evidence: PMID 14579113, 11076396 Closed in the default model.

1360. MAR06264
   prostaglandin C2 [cytosol] -> prostaglandin C2 [extracellular]
   Genes: SLC22A10
   Evidence: PMID 12883891, 12856180, 11023036, 1554704, 18021224, 4553030, 793184, 8725559, 8781017, 12739169 Closed in the default model.

1361. MAR06179
   HCO3- [cytosol] + prostaglandin C2 [extracellular] + S-glutathionyl-2-4-dinitrobenzene [cytosol] -> HCO3- [extracellular] + prostaglandin C2 [cytosol] + S-glutathionyl-2-4-dinitrobenzene [extracellular]
   Genes: SLCO1B1
   Evidence: PMID 14579113, 11076396 Closed in the default model.

1362. MAR06180
   HCO3- [cytosol] + prostaglandin C2 [extracellular] + S-glutathionyl-ethacrynic acid [cytosol] -> HCO3- [extracellular] + prostaglandin C2 [cytosol] + S-glutathionyl-ethacrynic acid [extracellular]
   Genes: SLCO1B1
   Evidence: PMID 14579113, 11076396 Closed in the default model.

1363. MAR06229
   GSH [cytosol] + HCO3- [cytosol] + prostaglandin C2 [extracellular] -> GSH [extracellular] + HCO3- [extracellular] + prostaglandin C2 [cytosol]
   Genes: SLCO2A1
   Evidence: PMID 11076394, 11076396, 14579113 Closed in the default model.

1364. MAR06181
   glutathionyl-leukotriene C4 [cytosol] + HCO3- [cytosol] + prostaglandin D1 [extracellular] -> glutathionyl-leukotriene C4 [extracellular] + HCO3- [extracellular] + prostaglandin D1 [cytosol]
   Genes: SLCO1B1
   Evidence: PMID 14579113, 11076396 Closed in the default model.